SRR9220472.asm1 (Gibbons-Lab/2021_microbiome_course_data): Membrane Lipid Metabolism
Organism: an organism or community that the file does not name
34 reactions and 5 genes.
The model file names no subsystems; reactions are grouped by the subsystem or pathway that their identifiers have in BiGG, VMH, KEGG or MetaCyc, so a group may be only a fragment of its pathway.

- Acetyl-CoA + Hexanoyl-CoA (n-C6:0CoA) <-> 3-Oxooctanoyl-CoA + CoA in the cytosol. Acetyl-CoA C-acyltransferase (hexanoyl-CoA) (r) (EC 2.3.1.9), no gene assigned.
- 3-Oxooctanoyl-CoA + H+ + NADH <-> (S)-3-Hydroxyoctanoyl-CoA + NAD+ in the cytosol. 3-hydroxyacyl-CoA dehydrogenase (3-oxooctanoyl-CoA) (EC 1.1.1.211, 1.1.1.35), encoded by k141_7_239.
- (S)-3-Hydroxyoctanoyl-CoA <-> H2O + Trans-Oct-2-enoyl-CoA in the cytosol. 3-hydroxyacyl-CoA dehydratase (3-hydroxyoctanoyl-CoA) (EC 4.2.1.17, 4.2.1.74), encoded by k141_7_239.
- (S)-3-Hydroxyoctanoyl-CoA + NAD+ -> 3-Oxooctanoyl-CoA + H+ + NADH in the cytosol. 3-hydroxyacyl-CoA dehydrogenase (3-oxooctanoyl-CoA) (EC 1.1.1.211, 1.1.1.35), encoded by k141_7_239.
- Acetyl-CoA + ATP + Bicarbonate -> ADP + H+ + Malonyl CoA + Phosphate in the cytosol. Acetyl-CoA carboxylase (EC 6.4.1.2), encoded by k141_20_273 or k141_20_274 or (k141_20_273 and k141_20_274).
- Acyl carrier protein + Malonyl CoA <-> CoA + Malonyl-[acyl-carrier protein] in the cytosol. Malonyl-CoA-ACP transacylase (EC 2.3.1.-, 2.3.1.0, 2.3.1.39, 2.3.1.85, 2.3.1.86), encoded by k141_20_275.
- FAD + Palmitoyl-CoA (n-C16:0CoA) <-> FADH2 + Trans-Hexadec-2-enoyl-CoA in the cytosol. Acyl-CoA dehydrogenase (hexadecanoyl-CoA) (EC 1.3.3.6, 1.3.8.7, 1.3.8.8, 1.3.8.9, 1.3.99.-, 1.3.99.3), no gene assigned.
- Hexadecenoyl-CoA (n-C16:1CoA) <-> Trans-Hexadec-2-enoyl-CoA in the cytosol. 3-cis-2-trans-enoyl-CoA isomerase (EC 5.3.3.8), encoded by k141_7_239.
- (S)-3-Hydroxyhexadecanoyl-CoA <-> H2O + Trans-Hexadec-2-enoyl-CoA in the cytosol. 3-hydroxyacyl-CoA dehydratase (3-hydroxyhexadecanoyl-CoA) (EC 4.2.1.17, 4.2.1.74), encoded by k141_7_239.
- Acetyl-CoA + Oxalate <-> Acetate + Oxalyl-CoA in the cytosol. Acetyl-CoA:oxalate CoA-transferase, encoded by k141_18_71.
- Tetradecenoyl-CoA (n-C14:1CoA) <-> Trans-Tetradec-2-enoyl-CoA in the cytosol. 3-cis-2-trans-enoyl-CoA isomerase (EC 5.3.3.8), encoded by k141_7_239.
- (S)-3-Hydroxytetradecanoyl-CoA <-> H2O + Trans-Tetradec-2-enoyl-CoA in the cytosol. 3-hydroxyacyl-CoA dehydratase (3-hydroxytetradecanoyl-CoA) (EC 4.2.1.17, 4.2.1.74), encoded by k141_7_239.
- Octadecenoyl-CoA (n-C18:1CoA) <-> Trans-Octadec-2-enoyl-CoA in the cytosol. 3-cis-2-trans-enoyl-CoA isomerase (EC 5.3.3.8), encoded by k141_7_239.
- (S)-3-Hydroxyoctadecanoyl-CoA <-> H2O + Trans-Octadec-2-enoyl-CoA in the cytosol. 3-hydroxyacyl-CoA dehydratase (3-hydroxyoctadecanoyl-CoA) (EC 4.2.1.134, 4.2.1.17), encoded by k141_7_239.
- 3-Ocopentanoyl-CoA + H+ + NADH <-> 3-Hydroxypentoyl-CoA + NAD+ in the cytosol. 3-hydroxyacyl-CoA dehydrogenase (3-hydroxyacyl-CoA dehydrogenase (3-oxovaleryl-CoA)), encoded by k141_7_239.
- 3-Hydroxypentoyl-CoA <-> H2O + Pent-2-enoyl-CoA in the cytosol. 3-hydroxyacyl-CoA dehydratase (3-hydroxypentanoyl-CoA), encoded by k141_7_239.
- (S)-3-Hydroxybutanoyl-CoA <-> Crotonoyl-CoA + H2O in the cytosol. 3-hydroxyacyl-CoA dehydratase (3-hydroxybutanoyl-CoA) (EC 4.2.1.150, 4.2.1.17, 4.2.1.55), encoded by k141_7_239.
- (S)-3-Hydroxyhexanoyl-CoA <-> H2O + Trans-Hex-2-enoyl-CoA in the cytosol. 3-hydroxyacyl-CoA dehydratase (3-hydroxyhexanoyl-CoA) (EC 4.2.1.17, 4.2.1.74), encoded by k141_7_239.
- (S)-3-Hydroxydecanoyl-CoA <-> Trans-Dec-2-enoyl-CoA + H2O in the cytosol. 3-hydroxyacyl-CoA dehydratase (3-hydroxydecanoyl-CoA) (EC 4.2.1.17, 4.2.1.74), encoded by k141_7_239.
- (S)-3-Hydroxydodecanoyl-CoA <-> Trans-Dodec-2-enoyl-CoA + H2O in the cytosol. 3-hydroxyacyl-CoA dehydratase (3-hydroxydodecanoyl-CoA) (EC 4.2.1.17, 4.2.1.74), encoded by k141_7_239.
- Acetoacetyl-CoA + H+ + NADH <-> (S)-3-Hydroxybutanoyl-CoA + NAD+ in the cytosol. 3-hydroxyacyl-CoA dehydrogenase (acetoacetyl-CoA) (EC 1.1.1.35), encoded by k141_7_239.
- (S)-3-Hydroxybutanoyl-CoA + NAD+ -> Acetoacetyl-CoA + H+ + NADH in the cytosol. 3-hydroxyacyl-CoA dehydrogenase (acetoacetyl-CoA) (EC 1.1.1.35), encoded by k141_7_239.
- 3-Oxohexanoyl-CoA + H+ + NADH <-> (S)-3-Hydroxyhexanoyl-CoA + NAD+ in the cytosol. 3-hydroxyacyl-CoA dehydrogenase (3-oxohexanoyl-CoA) (EC 1.1.1.211, 1.1.1.35), encoded by k141_7_239.
- (S)-3-Hydroxyhexanoyl-CoA + NAD+ -> 3-Oxohexanoyl-CoA + H+ + NADH in the cytosol. 3-hydroxyacyl-CoA dehydrogenase (3-oxohexanoyl-CoA) (EC 1.1.1.211, 1.1.1.35), encoded by k141_7_239.
- 3-Oxodecanoyl-CoA + H+ + NADH <-> (S)-3-Hydroxydecanoyl-CoA + NAD+ in the cytosol. 3-hydroxyacyl-CoA dehydrogenase (3-oxodecanoyl-CoA) (EC 1.1.1.211, 1.1.1.35), encoded by k141_7_239.
- (S)-3-Hydroxydecanoyl-CoA + NAD+ -> 3-Oxodecanoyl-CoA + H+ + NADH in the cytosol. 3-hydroxyacyl-CoA dehydrogenase (3-oxodecanoyl-CoA) (EC 1.1.1.211, 1.1.1.35), encoded by k141_7_239.
- 3-Oxododecanoyl-CoA + H+ + NADH <-> (S)-3-Hydroxydodecanoyl-CoA + NAD+ in the cytosol. 3-hydroxyacyl-CoA dehydrogenase (3-oxododecanoyl-CoA) (EC 1.1.1.211, 1.1.1.35), encoded by k141_7_239.
- (S)-3-Hydroxydodecanoyl-CoA + NAD+ -> 3-Oxododecanoyl-CoA + H+ + NADH in the cytosol. 3-hydroxyacyl-CoA dehydrogenase (3-oxododecanoyl-CoA) (EC 1.1.1.211, 1.1.1.35), encoded by k141_7_239.
- 3-Oxotetradecanoyl-CoA + H+ + NADH <-> (S)-3-Hydroxytetradecanoyl-CoA + NAD+ in the cytosol. 3-hydroxyacyl-CoA dehydrogenase (3-oxotetradecanoyl-CoA) (EC 1.1.1.211, 1.1.1.35), encoded by k141_7_239.
- (S)-3-Hydroxytetradecanoyl-CoA + NAD+ -> 3-Oxotetradecanoyl-CoA + H+ + NADH in the cytosol. 3-hydroxyacyl-CoA dehydrogenase (3-oxotetradecanoyl-CoA) (EC 1.1.1.211, 1.1.1.35), encoded by k141_7_239.
- 3-Oxohexadecanoyl-CoA + H+ + NADH <-> (S)-3-Hydroxyhexadecanoyl-CoA + NAD+ in the cytosol. 3-hydroxyacyl-CoA dehydrogenase (3-oxohexadecanoyl-CoA) (EC 1.1.1.211, 1.1.1.35), encoded by k141_7_239.
- (S)-3-Hydroxyhexadecanoyl-CoA + NAD+ -> 3-Oxohexadecanoyl-CoA + H+ + NADH in the cytosol. 3-hydroxyacyl-CoA dehydrogenase (3-oxohexadecanoyl-CoA) (EC 1.1.1.211, 1.1.1.35), encoded by k141_7_239.
- 3-Oxooctadecanoyl-CoA + H+ + NADH <-> (S)-3-Hydroxyoctadecanoyl-CoA + NAD+ in the cytosol. 3-hydroxyacyl-CoA dehydrogenase (3-oxooctadecanoyl-CoA), peroxisomal (EC 1.1.1.35), encoded by k141_7_239.
- (S)-3-Hydroxyoctadecanoyl-CoA + NAD+ -> 3-Oxooctadecanoyl-CoA + H+ + NADH in the cytosol. 3-hydroxyacyl-CoA dehydrogenase (3-oxooctadecanoyl-CoA) (EC 1.1.1.35), encoded by k141_7_239.